Reactions with no subsystem in an organism or community that the file does not name
Subsystem of SRR9275485.asm1 (Gibbons-Lab/2021_microbiome_course_data), a genome-scale metabolic model of an organism or community that the file does not name. It holds 47 reactions and 34 genes.

1. Aryl alcohol dehydrogenase
   Nicotinamide adenine dinucleotide - reduced + Phenylacetaldehyde <-> Nicotinamide adenine dinucleotide + Phenylethyl alcohol  (cytosol)
   Genes: k141_165_12

2. Phosphoadenylyl selenate reductase  thioredoxin
   3'-Phosphoadenylylselenate + Reduced thioredoxin -> 2 H+ + Adenosine 3',5'-bisphosphate + Selenite + Oxidized thioredoxin  (cytosol)
   Genes: k141_46_88 or k141_72_37 or k141_89_29

3. Phosphomethylpyrimidine synthase
   5-amino-1-(5-phospho-D-ribosyl)imidazole + S-Adenosyl-L-methionine -> 4-Amino-2-methyl-5-phosphomethylpyrimidine + Carbon monoxide + 5'-Deoxyadenosine + Formate + H+ + L-Methionine  (cytosol)
   Genes: k141_105_25

4. 4-amino-5-hydroxymethyl-2-methylpyrimidine 5-phosphotransferase (ATP)
   4-Amino-2-methyl-5-phosphomethylpyrimidine + ATP -> 2-Methyl-4-amino-5-hydroxymethylpyrimidine diphosphate + ADP + H+  (cytosol)

5. Biomass reaction
   0.000223 10-Formyltetrahydrofolate + 0.513689 L-Alanine + 0.000223 S-Adenosyl-L-methionine + 0.295792 L-Arginine + 0.241055 L-Asparagine + 0.241055 L-Aspartate + 54.1248 ATP + 0.005205 Calcium + 0.005205 Chloride + 0.000576 Coenzyme A + 0.0001 Co2+ + 0.133508 CTP + 0.000709 Copper + 0.09158 L-Cysteine + 0.026166 DATP + 0.027017 DCTP + 0.027017 DGTP + 0.026166 DTTP + 0.000223 Flavin adenine dinucleotide oxidized + 0.006715 Fe2+ + 0.007808 Iron (Fe3+) + 0.26316 L-Glutamine + 0.26316 L-Glutamate + 0.612638 Glycine + 0.215096 GTP + 48.6015 H2O + 0.094738 L-Histidine + 0.290529 L-Isoleucine + 0.195193 Potassium + 0.450531 L-Leucine + 0.343161 L-Lysine + 0.153686 L-Methionine + 0.008675 Magnesium + 0.000223 5,10-Methylenetetrahydrofolate + 0.000691 Manganese + 0.0001 Menaquinol 8 + 0.001831 Nicotinamide adenine dinucleotide + 0.000447 Nicotinamide adenine dinucleotide phosphate + 0.185265 L-Phenylalanine + 0.221055 L-Proline + 0.000223 Pyridoxal 5'-phosphate + 0.000223 Riboflavin C17H20N4O6 + 0.215792 L-Serine + 0.004338 Sulfate + 0.000223 5,6,7,8-Tetrahydrofolate + 0.000223 Thiamine diphosphate + 0.253687 L-Threonine + 0.056843 L-Tryptophan + 0.137896 L-Tyrosine + 0.1 Undecaprenyl-diphospho-N-acetylmuramoyl-(N-acetylglucosamine)-L-ala-D-glu-meso-2,6-diaminopimeloyl-D-ala-D-ala + 0.144104 UTP + 0.423162 L-Valine + 0.000341 Zinc -> 53.95 ADP + 53.95 H+ + 53.9457 Phosphate + 0.773903 Diphosphate  (cytosol)

6. Alcohol dehydrogenase  forward rxn  ethanol   acetaldehyde
   Ethanol + Pyrroloquinoline-quinone -> Acetaldehyde + Reduced pyrroloquinoline-quinone  (periplasm)
   Genes: k141_28_43

7. Anthranilate synthase (NH3)
   Chorismate + Ammonia -> Anthranilate + H2O + Pyruvate  (cytosol)
   Genes: k141_9_32 and k141_9_33

8. Pyruvate acetaldehydetransferase (decarboxylating)
   2 H+ + Pyruvate + Thiamine diphosphate -> 2-(alpha-Hydroxyethyl)thiamine diphosphate + CO2  (cytosol)
   Genes: k141_150_94

9. 2-aceto-2-hydroxybutanoate synthase
   2-(alpha-Hydroxyethyl)thiamine diphosphate + 2-Oxobutanoate -> (S)-2-Aceto-2-hydroxybutanoate + H+ + Thiamine diphosphate  (cytosol)
   Genes: k141_150_94

10. Acetolactate synthase
   2-(alpha-Hydroxyethyl)thiamine diphosphate + Pyruvate -> (S)-2-Acetolactate + H+ + Thiamine diphosphate  (cytosol)
   Genes: k141_150_94

11. L-alanine dehydrogenase
   2 H+ + Nicotinamide adenine dinucleotide - reduced + Ammonia + Pyruvate -> L-Alanine + H2O + Nicotinamide adenine dinucleotide  (cytosol)
   Genes: k141_87_34

12. L-aspartate oxidase (deaminating; oxaloacetate)
   L-Aspartate + H2O + O2 -> Hydrogen peroxide + H+ + Ammonia + Oxaloacetate  (cytosol)
   Genes: k141_135_299

13. CTP synthase (NH3)
   ATP + Ammonia + UTP -> ADP + CTP + H+ + Phosphate  (cytosol)
   Genes: k141_65_22

14. Diaminohydroxyphosphoribosylaminopyrimidine deaminase
   2 5 Diamino 6 hydroxy 4 5 phosphoribosylamino pyrimidine + H2O -> 5-Amino-6-(5'-phosphoribosylamino)uracil + Ammonia  (cytosol)
   Genes: k141_135_79

15. FGFT
   N2-Formyl-N1-(5-phospho-D-ribosyl)glycinamide + 2 H+ + 5,6,7,8-Tetrahydrofolate -> N1-(5-Phospho-D-ribosyl)glycinamide + H2O + 5,10-Methenyltetrahydrofolate  (cytosol)
   Genes: k141_85_43

16. Flavodoxin reductase (NADPH), EC 1.19.1.1
   Flavodoxin (oxidized) - obsolete + H+ + Nicotinamide adenine dinucleotide phosphate - reduced -> Flavodoxin (reduced) - obsolete + Nicotinamide adenine dinucleotide phosphate  (cytosol)
   Genes: k141_106_12

17. Aldose 1 epimerase
   D-Galactose <-> Alpha D galactose  (cytosol)
   Genes: k141_103_129

18. Galactokinase
   Alpha D galactose + ATP -> ADP + Alpha-D-Galactose 1-phosphate + H+  (cytosol)
   Genes: k141_103_127

19. Glutamine synthetase
   ATP + L-Glutamate + Ammonia -> ADP + L-Glutamine + Phosphate  (cytosol)
   Genes: k141_105_32 or k141_136_57

20. Glutamyl tRNA synthetase
   ATP + L-Glutamate + TRNA (Glu) -> AMP + L-Glutamyl-tRNA(Glu) + Diphosphate  (cytosol)
   Genes: k141_23_53

21. Glutaredoxin reductase, EC 1.8.4.2
   Glutaredoxin (oxidized) + 2 Reduced glutathione -> Glutaredoxin (reduced) + Oxidized glutathione  (cytosol)

22. Histidinol dehydrogenase
   L-Histidinol + Nicotinamide adenine dinucleotide -> 2 H+ + L-Histidinal + Nicotinamide adenine dinucleotide - reduced  (cytosol)
   Genes: k141_89_22

23. Histidinal dehydrogenase
   H2O + L-Histidinal + Nicotinamide adenine dinucleotide -> H+ + L-Histidine + Nicotinamide adenine dinucleotide - reduced  (cytosol)
   Genes: k141_89_22

24. 2C-methyl-D-erythritol 2,4 cyclodiphosphate dehydratase (FRDX)
   2-C-methyl-D-erythritol 2,4-cyclodiphosphate + 2 Reduced ferredoxin + H+ -> 2 Oxidized ferredoxin + 1-hydroxy-2-methyl-2-(E)-butenyl 4-diphosphate + H2O  (cytosol)
   Genes: k141_49_53

25. NADH peroxidase, EC 1.11.1.1
   Hydrogen peroxide + H+ + Nicotinamide adenine dinucleotide - reduced -> 2 H2O + Nicotinamide adenine dinucleotide  (cytosol)
   Genes: k141_89_164 or (k141_135_63 and k141_135_64)

26. NADH oxidase, EC 1.6.3.1, 1.6.3.3
   H+ + Nicotinamide adenine dinucleotide - reduced + O2 -> Hydrogen peroxide + Nicotinamide adenine dinucleotide  (cytosol)
   Genes: k141_89_164

27. Naphthoate synthase a
   H+ + O-Succinylbenzoyl-CoA -> 1,4-Dihydroxy-2-naphthoyl-CoA + H2O  (cytosol)
   Genes: k141_89_159

28. Naphthoate synthase b
   1,4-Dihydroxy-2-naphthoyl-CoA + H2O -> Coenzyme A + 1,4-Dihydroxy-2-naphthoate + H+  (cytosol)

29. 1 4 dihydroxy 2 naphthoate octaprenyltransferase
   1,4-Dihydroxy-2-naphthoate + Nicotinamide adenine dinucleotide + All-trans-Octaprenyl diphosphate -> 2-Demethylmenaquinone 8 + CO2 + Nicotinamide adenine dinucleotide - reduced + Diphosphate  (cytosol)

30. Pyrodoxine-5-phosphate synthase a
   Nicotinamide adenine dinucleotide + O-Phospho-4-hydroxy-L-threonine -> 2-Amino-3-oxo-4-phosphonooxybutyrate + H+ + Nicotinamide adenine dinucleotide - reduced  (cytosol)
   Genes: k141_169_16

31. Pyrodoxine-5-phosphate synthase b
   2-Amino-3-oxo-4-phosphonooxybutyrate + H+ -> 3-Amino-2-oxopropyl phosphate + CO2  (cytosol)

32. Pyrodoxine-5-phosphate synthase c
   3-Amino-2-oxopropyl phosphate + 1-deoxy-D-xylulose 5-phosphate <-> 2 H2O + H+ + Pyridoxine 5'-phosphate + Phosphate  (cytosol)
   Genes: k141_114_20

33. Prenyl transferase
   Farnesyl diphosphate + 4 Isopentenyl diphosphate -> All-trans-Heptaprenyl diphosphate + 4 Diphosphate  (cytosol)
   Genes: k141_50_30

34. L-threonine deaminase
   L-Threonine -> 2-Oxobutanoate + H+ + Ammonia  (cytosol)
   Genes: k141_100_48

35. Tryptophan synthase
   C'-(3-Indolyl)-glycerol 3-phosphate -> Glyceraldehyde 3-phosphate + Indole  (cytosol)
   Genes: k141_9_28 and k141_9_34

36. Tryptophan synthase
   Indole + L-Serine <-> H2O + L-Tryptophan  (cytosol)
   Genes: k141_9_28 and k141_9_34

37. Aromatic amino acid aminotransferase phenylalanine
   Indolepyruvate + L-Phenylalanine <-> Phenylpyruvate + L-Tryptophan  (cytosol)
   Genes: k141_124_21

38. Aromatic amino acid aminotransferase phenylalanine
   4-Methyl-2-oxopentanoate + L-Phenylalanine <-> L-Leucine + Phenylpyruvate  (cytosol)
   Genes: k141_124_21

39. Aromatic amino acid aminotransferase tryptophan
   4-Methyl-2-oxopentanoate + L-Tryptophan <-> Indolepyruvate + L-Leucine  (cytosol)
   Genes: k141_124_21

40. Aromatic amino acid aminotransferase tryptophan
   (S)-3-Methyl-2-oxopentanoate + L-Tryptophan <-> L-Isoleucine + Indolepyruvate  (cytosol)
   Genes: k141_124_21

41. Aromatic amino acid aminotransferase phenylalanine
   (S)-3-Methyl-2-oxopentanoate + L-Phenylalanine <-> L-Isoleucine + Phenylpyruvate  (cytosol)
   Genes: k141_124_21

42. Aromatic amino acid aminotransferase tyrosine
   (S)-3-Methyl-2-oxopentanoate + L-Tyrosine <-> 3-(4-Hydroxyphenyl)pyruvate + L-Isoleucine  (cytosol)
   Genes: k141_124_21

43. Aromatic amino acid aminotransferase tyrosine
   4-Methyl-2-oxopentanoate + L-Tyrosine <-> 3-(4-Hydroxyphenyl)pyruvate + L-Leucine  (cytosol)
   Genes: k141_124_21

44. Aromatic amino acid aminotransferase tyrosine
   Phenylpyruvate + L-Tyrosine <-> 3-(4-Hydroxyphenyl)pyruvate + L-Phenylalanine  (cytosol)
   Genes: k141_124_21

45. Aromatic amino acid aminotransferase tyrosine
   Indolepyruvate + L-Tyrosine <-> 3-(4-Hydroxyphenyl)pyruvate + L-Tryptophan  (cytosol)
   Genes: k141_124_21

46. Glycine oxidoreductase (NADH)
   Glyoxylate + 2 H+ + Nicotinamide adenine dinucleotide - reduced + Ammonia -> Glycine + H2O + Nicotinamide adenine dinucleotide  (cytosol)
   Genes: k141_87_34

47. Glycine oxidase
   Glycine + H2O + O2 -> Glyoxylate + Hydrogen peroxide + H+ + Ammonia  (cytosol)
   Genes: k141_105_26